# Biosynthesis of amino acids - Staphylococcus aureus subsp. aureus 71193 (MSSA)
KEGG pathway sud01230
Organism: Staphylococcus aureus subsp. aureus 71193 (MSSA) (Prokaryotes > Bacteria > Bacilli > Staphylococcus)
Genes are placed on KEGG's reference pathway by orthology. The organism may not use every step.
Class: Pathway map

This map presents a modular architecture of the biosynthesis pathways of twenty amino acids, which may be viewed as consisting of the core part and its extensions. The core part is the KEGG module for conversion of three-carbon compounds from glyceraldehyde-3P to pyruvate, together with the pathways around serine and glycine. This KEGG module is the most conserved one in the KEGG MODULE database and is found in almost all the completely sequenced genomes. The extensions are the pathways containing the reaction modules RM001, RM033, RM032, and RM002 for biosynthesis of branched-chain amino acids (left) and basic amino acids (bottom), and the pathways for biosynthesis of histidine and aromatic amino acids (top right). It is interesting to note that the so-called essential amino acids that cannot be synthesized in human and other organisms generally appear in these extensions. Furthermore, the bottom extension of basic amino acids appears to be most divergent containing multiple pathways for lysine biosynthesis and multiple gene sets for arginine biosynthesis.

## Valine/isoleucine biosynthesis, pyruvate => valine / 2-oxobutanoate => isoleucine (module M00019, complete in this genome)
(1) Pyruvate => (S)-2-Acetolactate. (S)-2-Acetolactate + CO2 <=> 2 Pyruvate (R00226, EC 2.2.1.6). Catalysed by acetolactate synthase I/II/III large subunit: ST398NM01_2093, ST398NM01_2268; acetolactate synthase I/III small subunit: ST398NM01_2094.
(2) (S)-2-Acetolactate <=> 3-Hydroxy-3-methyl-2-oxobutanoic acid (R05071, EC 1.1.1.86). Catalysed by ketol-acid reductoisomerase: ST398NM01_2095.
(3) 3-Hydroxy-3-methyl-2-oxobutanoic acid => (R)-2,3-Dihydroxy-3-methylbutanoate. (R)-2,3-Dihydroxy-3-methylbutanoate + NADP+ <=> 3-Hydroxy-3-methyl-2-oxobutanoic acid + NADPH + H+ (R04440, EC 1.1.1.86). Catalysed by ketol-acid reductoisomerase: ST398NM01_2095.
* Alternative to steps 2-3: (S)-2-Acetolactate => (R)-2,3-Dihydroxy-3-methylbutanoate. (R)-2,3-Dihydroxy-3-methylbutanoate + NADP+ <=> (S)-2-Acetolactate + NADPH + H+ (R04439, EC 1.1.1.86). Catalysed by ketol-acid reductoisomerase: ST398NM01_2095.
(4) (R)-2,3-Dihydroxy-3-methylbutanoate => 3-Methyl-2-oxobutanoic acid. (R)-2,3-Dihydroxy-3-methylbutanoate <=> 3-Methyl-2-oxobutanoic acid + H2O (R04441, EC 4.2.1.9). Catalysed by dihydroxy-acid dehydratase: ST398NM01_2092.
(5) 3-Methyl-2-oxobutanoic acid <=> L-Valine. L-Valine + 2-Oxoglutarate <=> 3-Methyl-2-oxobutanoic acid + L-Glutamate (R01214, EC 2.6.1.42). Catalysed by branched-chain amino acid aminotransferase: ST398NM01_0629.
(6) New starting compound: 2-Oxobutanoate => (S)-2-Aceto-2-hydroxybutanoate. Pyruvate + 2-Oxobutanoate <=> (S)-2-Aceto-2-hydroxybutanoate + CO2 (R08648, EC 2.2.1.6). Catalysed by acetolactate synthase I/II/III large subunit: ST398NM01_2093, ST398NM01_2268; acetolactate synthase I/III small subunit: ST398NM01_2094.
(7) (S)-2-Aceto-2-hydroxybutanoate <=> (R)-3-Hydroxy-3-methyl-2-oxopentanoate (R05069, EC 1.1.1.86). Catalysed by ketol-acid reductoisomerase: ST398NM01_2095.
(8) (R)-3-Hydroxy-3-methyl-2-oxopentanoate => (R)-2,3-Dihydroxy-3-methylpentanoate. (R)-2,3-Dihydroxy-3-methylpentanoate + NADP+ <=> (R)-3-Hydroxy-3-methyl-2-oxopentanoate + NADPH + H+ (R05068, EC 1.1.1.86). Catalysed by ketol-acid reductoisomerase: ST398NM01_2095.
(9) (R)-2,3-Dihydroxy-3-methylpentanoate => (S)-3-Methyl-2-oxopentanoic acid. (R)-2,3-Dihydroxy-3-methylpentanoate <=> (S)-3-Methyl-2-oxopentanoic acid + H2O (R05070, EC 4.2.1.9). Catalysed by dihydroxy-acid dehydratase: ST398NM01_2092.
(10) (S)-3-Methyl-2-oxopentanoic acid <=> L-Isoleucine. L-Isoleucine + 2-Oxoglutarate <=> (S)-3-Methyl-2-oxopentanoic acid + L-Glutamate (R02199, EC 2.6.1.42). Catalysed by branched-chain amino acid aminotransferase: ST398NM01_0629.

## Methionine biosynthesis, aspartate => homoserine => methionine (module M00017, complete in this genome)
(1) L-Aspartate => 4-Phospho-L-aspartate. ATP + L-Aspartate <=> ADP + 4-Phospho-L-aspartate (R00480, EC 2.7.2.4). Catalysed by aspartate kinase: ST398NM01_1329, ST398NM01_1394.
(2) 4-Phospho-L-aspartate => L-Aspartate 4-semialdehyde. L-Aspartate 4-semialdehyde + Orthophosphate + NADP+ <=> 4-Phospho-L-aspartate + NADPH + H+ (R02291, EC 1.2.1.11). Catalysed by aspartate-semialdehyde dehydrogenase: ST398NM01_1395.
(3) L-Aspartate 4-semialdehyde => L-Homoserine. L-Homoserine + NAD+ <=> L-Aspartate 4-semialdehyde + NADH + H+ (R01773, EC 1.1.1.3). Catalysed by homoserine dehydrogenase: ST398NM01_1330. Alternatively: L-Homoserine + NADP+ <=> L-Aspartate 4-semialdehyde + NADPH + H+ (R01775, EC 1.1.1.3). Catalysed by homoserine dehydrogenase: ST398NM01_1330.
(4) L-Homoserine => O-Succinyl-L-homoserine. Succinyl-CoA + L-Homoserine <=> CoA + O-Succinyl-L-homoserine (R01777, EC 2.3.1.46). Catalysed by homoserine O-acetyltransferase/O-succinyltransferase: ST398NM01_0012.
(5) O-Succinyl-L-homoserine => L-Cystathionine. O-Succinyl-L-homoserine + L-Cysteine <=> L-Cystathionine + Succinate (R03260, EC 2.5.1.48). Catalysed by cystathionine gamma-synthase: ST398NM01_0439.
(6) From the product of step 3: L-Homoserine => O-Phospho-L-homoserine. ATP + L-Homoserine <=> ADP + O-Phospho-L-homoserine (R01771, EC 2.7.1.39). Catalysed by homoserine kinase: ST398NM01_1332.
(7) O-Phospho-L-homoserine => L-Cystathionine. Reaction R13363. No gene is listed for this step.
(8) L-Cystathionine => L-Homocysteine. L-Cystathionine + H2O <=> L-Homocysteine + Ammonia + Pyruvate (R01286, EC 4.4.1.13). Catalysed by cysteine-S-conjugate beta-lyase: ST398NM01_0438.
(9) L-Homocysteine => L-Methionine. 5-Methyltetrahydrofolate + L-Homocysteine <=> Tetrahydrofolate + L-Methionine (R00946, EC 2.1.1.13). Catalysed by methionine synthase / methylenetetrahydrofolate reductase (NADH): ST398NM01_0437. Alternatively: 5-Methyltetrahydropteroyltri-L-glutamate + L-Homocysteine <=> Tetrahydropteroyltri-L-glutamate + L-Methionine (R04405, EC 2.1.1.14). Catalysed by 5-methyltetrahydropteroyltriglutamate--homocysteine methyltransferase: ST398NM01_0436.

## Shikimate pathway, phosphoenolpyruvate + erythrose-4P => chorismate (module M00022, complete in this genome)
(1) Phosphoenolpyruvate + D-Erythrose 4-phosphate => 2-Dehydro-3-deoxy-D-arabino-heptonate 7-phosphate. Phosphoenolpyruvate + D-Erythrose 4-phosphate + H2O <=> 2-Dehydro-3-deoxy-D-arabino-heptonate 7-phosphate + Orthophosphate (R01826, EC 2.5.1.54). Catalysed by 3-deoxy-7-phosphoheptulonate synthase / chorismate mutase: ST398NM01_1790.
(2) 2-Dehydro-3-deoxy-D-arabino-heptonate 7-phosphate => 3-Dehydroquinate. 2-Dehydro-3-deoxy-D-arabino-heptonate 7-phosphate <=> 3-Dehydroquinate + Orthophosphate (R03083, EC 4.2.3.4). Catalysed by 3-dehydroquinate synthase: ST398NM01_1465.
(3) 3-Dehydroquinate => 3-Dehydroshikimate. 3-Dehydroquinate <=> 3-Dehydroshikimate + H2O (R03084, EC 4.2.1.10). Catalysed by 3-dehydroquinate dehydratase I: ST398NM01_0883.
(4) 3-Dehydroshikimate => Shikimate. Shikimate + NADP+ <=> 3-Dehydroshikimate + NADPH + H+ (R02413, EC 1.1.1.25). Catalysed by shikimate dehydrogenase: ST398NM01_1661.
(5) Shikimate => Shikimate 3-phosphate. ATP + Shikimate <=> ADP + Shikimate 3-phosphate (R02412, EC 2.7.1.71). Catalysed by shikimate kinase: ST398NM01_1603.
(6) Shikimate 3-phosphate => 5-O-(1-Carboxyvinyl)-3-phosphoshikimate. Phosphoenolpyruvate + Shikimate 3-phosphate <=> Orthophosphate + 5-O-(1-Carboxyvinyl)-3-phosphoshikimate (R03460, EC 2.5.1.19). Catalysed by 3-phosphoshikimate 1-carboxyvinyltransferase: ST398NM01_1464.
(7) 5-O-(1-Carboxyvinyl)-3-phosphoshikimate => Chorismate. 5-O-(1-Carboxyvinyl)-3-phosphoshikimate <=> Chorismate + Orthophosphate (R01714, EC 4.2.3.5). Catalysed by chorismate synthase: ST398NM01_1466.

## Glycolysis, core module involving three-carbon compounds (module M00002, complete in this genome)
(1) Glycerone phosphate <=> D-Glyceraldehyde 3-phosphate. D-Glyceraldehyde 3-phosphate <=> Glycerone phosphate (R01015, EC 5.3.1.1). Catalysed by triosephosphate isomerase (TIM): ST398NM01_0853.
(2) D-Glyceraldehyde 3-phosphate <=> 3-Phospho-D-glyceroyl phosphate. D-Glyceraldehyde 3-phosphate + Orthophosphate + NAD+ <=> 3-Phospho-D-glyceroyl phosphate + NADH + H+ (R01061, EC 1.2.1.12, 1.2.1.59). Catalysed by glyceraldehyde 3-phosphate dehydrogenase (phosphorylating): ST398NM01_0851; glyceraldehyde-3-phosphate dehydrogenase (NAD(P)+) (phosphorylating): ST398NM01_1741. Alternatively: D-Glyceraldehyde 3-phosphate + Orthophosphate + NADP+ <=> 3-Phospho-D-glyceroyl phosphate + NADPH + H+ (R01063, EC 1.2.1.59). Catalysed by glyceraldehyde-3-phosphate dehydrogenase (NAD(P)+) (phosphorylating): ST398NM01_1741.
(3) 3-Phospho-D-glyceroyl phosphate <=> 3-Phospho-D-glycerate. ATP + 3-Phospho-D-glycerate <=> ADP + 3-Phospho-D-glyceroyl phosphate (R01512, EC 2.7.2.3). Catalysed by phosphoglycerate kinase: ST398NM01_0852.
(4) 3-Phospho-D-glycerate <=> 2-Phospho-D-glycerate. 2-Phospho-D-glycerate <=> 3-Phospho-D-glycerate (R01518, EC 5.4.2.11, 5.4.2.12). Catalysed by 2,3-bisphosphoglycerate-dependent phosphoglycerate mutase: ST398NM01_0453, ST398NM01_2467; 2,3-bisphosphoglycerate-independent phosphoglycerate mutase: ST398NM01_0854.
(5) 2-Phospho-D-glycerate <=> Phosphoenolpyruvate. 2-Phospho-D-glycerate <=> Phosphoenolpyruvate + H2O (R00658, EC 4.2.1.11). Catalysed by enolase 1/2/3: ST398NM01_0855.
(6) Phosphoenolpyruvate => Pyruvate. ATP + Pyruvate <=> ADP + Phosphoenolpyruvate (R00200, EC 2.7.1.40). Catalysed by pyruvate kinase: ST398NM01_1751.

## Tryptophan biosynthesis, chorismate => tryptophan (module M00023, complete in this genome)
(1) Chorismate => Anthranilate. Chorismate + Ammonia <=> Anthranilate + Pyruvate + H2O (R00985, EC 4.1.3.27). Catalysed by anthranilate synthase component I: ST398NM01_1368; anthranilate synthase component II: ST398NM01_1369. Alternatively: Chorismate + L-Glutamine <=> Anthranilate + Pyruvate + L-Glutamate (R00986, EC 4.1.3.27). Catalysed by anthranilate synthase component I: ST398NM01_1368; anthranilate synthase component II: ST398NM01_1369.
(2) Anthranilate => N-(5-Phospho-D-ribosyl)anthranilate. N-(5-Phospho-D-ribosyl)anthranilate + Diphosphate <=> Anthranilate + 5-Phospho-alpha-D-ribose 1-diphosphate (R01073, EC 2.4.2.18). Catalysed by anthranilate phosphoribosyltransferase: ST398NM01_1370.
(3) N-(5-Phospho-D-ribosyl)anthranilate <=> 1-(2-Carboxyphenylamino)-1-deoxy-D-ribulose 5-phosphate (R03509, EC 5.3.1.24). Catalysed by phosphoribosylanthranilate isomerase: ST398NM01_1372.
(4) 1-(2-Carboxyphenylamino)-1-deoxy-D-ribulose 5-phosphate => Indoleglycerol phosphate. 1-(2-Carboxyphenylamino)-1-deoxy-D-ribulose 5-phosphate <=> Indoleglycerol phosphate + CO2 + H2O (R03508, EC 4.1.1.48). Catalysed by indole-3-glycerol phosphate synthase: ST398NM01_1371.
(5) Indoleglycerol phosphate => L-Tryptophan. L-Serine + Indoleglycerol phosphate <=> L-Tryptophan + D-Glyceraldehyde 3-phosphate + H2O (R02722, EC 4.2.1.20). Catalysed by tryptophan synthase alpha chain: ST398NM01_1374; tryptophan synthase beta chain: ST398NM01_1373.

## Pentose phosphate pathway, non-oxidative phase, fructose-6P => ribose-5P (module M00007, complete in this genome)
(1) D-Fructose 6-phosphate + D-Glyceraldehyde 3-phosphate <=> D-Erythrose 4-phosphate + D-Xylulose 5-phosphate (R01067, EC 2.2.1.1). Catalysed by transketolase: ST398NM01_1344.
(2) D-Erythrose 4-phosphate + D-Fructose 6-phosphate <=> Sedoheptulose 7-phosphate + D-Glyceraldehyde 3-phosphate. Sedoheptulose 7-phosphate + D-Glyceraldehyde 3-phosphate <=> D-Erythrose 4-phosphate + D-Fructose 6-phosphate (R08575, EC 2.2.1.2). Catalysed by transaldolase: ST398NM01_1832.
(3) Sedoheptulose 7-phosphate + D-Glyceraldehyde 3-phosphate <=> D-Ribose 5-phosphate + D-Xylulose 5-phosphate (R01641, EC 2.2.1.1). Catalysed by transketolase: ST398NM01_1344.
(4) D-Xylulose 5-phosphate <=> D-Ribulose 5-phosphate. D-Ribulose 5-phosphate <=> D-Xylulose 5-phosphate (R01529, EC 5.1.3.1). Catalysed by ribulose-phosphate 3-epimerase: ST398NM01_1221.
(5) D-Ribulose 5-phosphate <=> D-Ribose 5-phosphate. D-Ribose 5-phosphate <=> D-Ribulose 5-phosphate (R01056, EC 5.3.1.6). Catalysed by ribose 5-phosphate isomerase A: ST398NM01_2388.

## Formaldehyde assimilation, ribulose monophosphate pathway (module M00345, complete in this genome)
(1) D-Ribulose 5-phosphate + Formaldehyde <=> D-arabino-Hex-3-ulose 6-phosphate (R05338, EC 4.1.2.43). Catalysed by 3-hexulose-6-phosphate synthase: ST398NM01_0645.
(2) D-arabino-Hex-3-ulose 6-phosphate <=> D-Fructose 6-phosphate (R05339, EC 5.3.1.27). Catalysed by 6-phospho-3-hexuloisomerase: ST398NM01_0646.
(3) D-Fructose 6-phosphate <=> D-Fructose 1,6-bisphosphate. ATP + D-Fructose 6-phosphate <=> ADP + D-Fructose 1,6-bisphosphate (R00756, EC 2.7.1.11). Catalysed by 6-phosphofructokinase 1: ST398NM01_1752.
(4) D-Fructose 1,6-bisphosphate <=> D-Glyceraldehyde 3-phosphate. D-Fructose 1,6-bisphosphate <=> Glycerone phosphate + D-Glyceraldehyde 3-phosphate (R01068, EC 4.1.2.13). Catalysed by fructose-bisphosphate aldolase, class I: ST398NM01_2654; fructose-bisphosphate aldolase, class II: ST398NM01_2167.

## Citrate cycle, first carbon oxidation, oxaloacetate => 2-oxoglutarate (module M00010, complete in this genome)
(1) Oxaloacetate + Acetyl-CoA => Citrate. Citrate + CoA <=> Acetyl-CoA + H2O + Oxaloacetate (R00351, EC 2.3.3.5). Catalysed by 2-methylcitrate synthase: ST398NM01_1749.
(2) Citrate => Isocitrate. Citrate <=> cis-Aconitate + H2O (R01325, EC 4.2.1.3). Catalysed by aconitate hydratase A / 2-methylisocitrate dehydratase: ST398NM01_1352. Then: Isocitrate <=> cis-Aconitate + H2O (R01900, EC 4.2.1.3). Catalysed by aconitate hydratase A / 2-methylisocitrate dehydratase: ST398NM01_1352. Alternatively: Citrate <=> Isocitrate (R01324, EC 4.2.1.3). Catalysed by aconitate hydratase A / 2-methylisocitrate dehydratase: ST398NM01_1352.
(3) Isocitrate => 2-Oxoglutarate. Isocitrate + NADP+ <=> Oxalosuccinate + NADPH + H+ (R01899, EC 1.1.1.42). Catalysed by isocitrate dehydrogenase: ST398NM01_1748. Then: Oxalosuccinate <=> 2-Oxoglutarate + CO2 (R00268, EC 1.1.1.42). Catalysed by isocitrate dehydrogenase: ST398NM01_1748. Alternatively: Isocitrate + NADP+ <=> 2-Oxoglutarate + CO2 + NADPH + H+ (R00267, EC 1.1.1.42). Catalysed by isocitrate dehydrogenase: ST398NM01_1748.

## Arginine biosynthesis, ornithine => arginine (module M00844, complete in this genome)
(1) Carbamoyl phosphate + L-Ornithine => L-Citrulline. Carbamoyl phosphate + L-Ornithine <=> Orthophosphate + L-Citrulline (R01398, EC 2.1.3.3). Catalysed by ornithine carbamoyltransferase: ST398NM01_1163, ST398NM01_2684.
(2) L-Citrulline + L-Aspartate => N-(L-Arginino)succinate. ATP + L-Citrulline + L-Aspartate <=> AMP + Diphosphate + N-(L-Arginino)succinate (R01954, EC 6.3.4.5). Catalysed by argininosuccinate synthase: ST398NM01_0944.
(3) N-(L-Arginino)succinate => L-Arginine + Fumarate. N-(L-Arginino)succinate <=> Fumarate + L-Arginine (R01086, EC 4.3.2.1). Catalysed by argininosuccinate lyase: ST398NM01_0943.

## Cysteine biosynthesis, serine => cysteine (module M00021, complete in this genome)
(1) L-Serine => O-Acetyl-L-serine. L-Serine + Acetyl-CoA <=> O-Acetyl-L-serine + CoA (R00586, EC 2.3.1.30). Catalysed by serine O-acetyltransferase: ST398NM01_0604.
(2) O-Acetyl-L-serine + Hydrogen sulfide => L-Cysteine. O-Acetyl-L-serine + Hydrogen sulfide <=> L-Cysteine + Acetate (R00897, EC 2.5.1.47). Catalysed by cysteine synthase: ST398NM01_0579.

## Lysine biosynthesis, acetyl-DAP pathway, aspartate => lysine (module M00525, partly present)
(1) L-Aspartate => 4-Phospho-L-aspartate. Reaction R00480 (ST398NM01_1329, ST398NM01_1394), as in step 1 of module M00017.
(2) 4-Phospho-L-aspartate => L-Aspartate 4-semialdehyde. Reaction R02291 (ST398NM01_1395), as in step 2 of module M00017.
(3) L-Aspartate 4-semialdehyde => (2S,4S)-4-Hydroxy-2,3,4,5-tetrahydrodipicolinate. L-Aspartate 4-semialdehyde + Pyruvate <=> (2S,4S)-4-Hydroxy-2,3,4,5-tetrahydrodipicolinate + H2O (R10147, EC 4.3.3.7). Catalysed by 4-hydroxy-tetrahydrodipicolinate synthase: ST398NM01_1396.
(4) (2S,4S)-4-Hydroxy-2,3,4,5-tetrahydrodipicolinate => 2,3,4,5-Tetrahydrodipicolinate. 2,3,4,5-Tetrahydrodipicolinate + NAD+ + H2O <=> (2S,4S)-4-Hydroxy-2,3,4,5-tetrahydrodipicolinate + NADH + H+ (R04198, EC 1.17.1.8). Catalysed by 4-hydroxy-tetrahydrodipicolinate reductase: ST398NM01_1397. Alternatively: 2,3,4,5-Tetrahydrodipicolinate + NADP+ + H2O <=> (2S,4S)-4-Hydroxy-2,3,4,5-tetrahydrodipicolinate + NADPH + H+ (R04199, EC 1.17.1.8). Catalysed by 4-hydroxy-tetrahydrodipicolinate reductase: ST398NM01_1397.
(5) 2,3,4,5-Tetrahydrodipicolinate => N-Acetyl-L-2-amino-6-oxopimelate. 2,3,4,5-Tetrahydrodipicolinate + Acetyl-CoA + H2O <=> N-Acetyl-L-2-amino-6-oxopimelate + CoA (R04364, EC 2.3.1.89). Catalysed by tetrahydrodipicolinate N-acetyltransferase: ST398NM01_1398.
(6) N-Acetyl-L-2-amino-6-oxopimelate => N6-Acetyl-LL-2,6-diaminoheptanedioate. N6-Acetyl-LL-2,6-diaminoheptanedioate + 2-Oxoglutarate <=> N-Acetyl-L-2-amino-6-oxopimelate + L-Glutamate (R04467, EC 2.6.1.-). Catalysed by aminotransferase: ST398NM01_1047.
(7) N6-Acetyl-LL-2,6-diaminoheptanedioate => LL-2,6-Diaminoheptanedioate. Reaction R02733. No gene is listed for this step.
(8) LL-2,6-Diaminoheptanedioate => meso-2,6-Diaminoheptanedioate. Reaction R02735. No gene is listed for this step.
(9) meso-2,6-Diaminoheptanedioate => L-Lysine. meso-2,6-Diaminoheptanedioate <=> L-Lysine + CO2 (R00451, EC 4.1.1.20). Catalysed by diaminopimelate decarboxylase: ST398NM01_1401.

## Histidine biosynthesis, PRPP => histidine (module M00026, partly present)
(1) 5-Phospho-alpha-D-ribose 1-diphosphate => 1-(5-Phospho-D-ribosyl)-ATP. 1-(5-Phospho-D-ribosyl)-ATP + Diphosphate <=> ATP + 5-Phospho-alpha-D-ribose 1-diphosphate (R01071, EC 2.4.2.17). Catalysed by ATP phosphoribosyltransferase: ST398NM01_2730.
(2) 1-(5-Phospho-D-ribosyl)-ATP => Phosphoribosyl-AMP. 1-(5-Phospho-D-ribosyl)-ATP + H2O <=> Phosphoribosyl-AMP + Diphosphate (R04035, EC 3.6.1.31). Catalysed by phosphoribosyl-AMP cyclohydrolase / phosphoribosyl-ATP pyrophosphohydrolase: ST398NM01_2723.
(3) Phosphoribosyl-AMP => 5-(5-Phospho-D-ribosylaminoformimino)-1-(5-phosphoribosyl)-imidazole-4-carboxamide. Phosphoribosyl-AMP + H2O <=> 5-(5-Phospho-D-ribosylaminoformimino)-1-(5-phosphoribosyl)-imidazole-4-carboxamide (R04037, EC 3.5.4.19). Catalysed by phosphoribosyl-AMP cyclohydrolase / phosphoribosyl-ATP pyrophosphohydrolase: ST398NM01_2723.
(4) 5-(5-Phospho-D-ribosylaminoformimino)-1-(5-phosphoribosyl)-imidazole-4-carboxamide <=> N-(5'-Phospho-D-1'-ribulosylformimino)-5-amino-1-(5''-phospho-D-ribosyl)-4-imidazolecarboxamide (R04640, EC 5.3.1.16). Catalysed by phosphoribosylformimino-5-aminoimidazole carboxamide ribotide isomerase: ST398NM01_2725.
(5) N-(5'-Phospho-D-1'-ribulosylformimino)-5-amino-1-(5''-phospho-D-ribosyl)-4-imidazolecarboxamide => D-erythro-1-(Imidazol-4-yl)glycerol 3-phosphate. N-(5'-Phospho-D-1'-ribulosylformimino)-5-amino-1-(5''-phospho-D-ribosyl)-4-imidazolecarboxamide + L-Glutamine <=> D-erythro-1-(Imidazol-4-yl)glycerol 3-phosphate + 1-(5'-Phosphoribosyl)-5-amino-4-imidazolecarboxamide + L-Glutamate (R04558, EC 4.3.2.10). Catalysed by imidazole glycerol-phosphate synthase subunit HisF: ST398NM01_2724; imidazole glycerol-phosphate synthase subunit HisH: ST398NM01_2726.
(6) D-erythro-1-(Imidazol-4-yl)glycerol 3-phosphate => 3-(Imidazol-4-yl)-2-oxopropyl phosphate. D-erythro-1-(Imidazol-4-yl)glycerol 3-phosphate <=> 3-(Imidazol-4-yl)-2-oxopropyl phosphate + H2O (R03457, EC 4.2.1.19). Catalysed by imidazoleglycerol-phosphate dehydratase: ST398NM01_2727.
(7) 3-(Imidazol-4-yl)-2-oxopropyl phosphate => L-Histidinol phosphate. L-Histidinol phosphate + 2-Oxoglutarate <=> 3-(Imidazol-4-yl)-2-oxopropyl phosphate + L-Glutamate (R03243, EC 2.6.1.9). Catalysed by histidinol-phosphate aminotransferase: ST398NM01_0801, ST398NM01_2728.
(8) L-Histidinol phosphate => L-Histidinol. Reaction R03013. No gene is listed for this step.
(9) L-Histidinol => L-Histidinal. L-Histidinol + NAD+ <=> L-Histidinal + NADH + H+ (R03012, EC 1.1.1.23). Catalysed by histidinol dehydrogenase: ST398NM01_2729.
(10) L-Histidinal => L-Histidine. L-Histidinal + H2O + NAD+ <=> L-Histidine + NADH + H+ (R01163, EC 1.1.1.23). Catalysed by histidinol dehydrogenase: ST398NM01_2729.

## Cysteine biosynthesis, methionine => cysteine (module M00609, partly present)
(1) L-Methionine => S-Adenosyl-L-methionine. Orthophosphate + Diphosphate + S-Adenosyl-L-methionine <=> ATP + L-Methionine + H2O (R00177, EC 2.5.1.6). Catalysed by S-adenosylmethionine synthetase: ST398NM01_1838.
(2) S-Adenosyl-L-methionine => S-Adenosyl-L-homocysteine. Reaction R10404. No gene is listed for this step.
(3) S-Adenosyl-L-homocysteine => S-Ribosyl-L-homocysteine. S-Adenosyl-L-homocysteine + H2O <=> S-Ribosyl-L-homocysteine + Adenine (R00194, EC 3.2.2.9). Catalysed by adenosylhomocysteine nucleosidase: ST398NM01_1664.
(4) S-Ribosyl-L-homocysteine => L-Homocysteine. S-Ribosyl-L-homocysteine <=> (S)-4,5-Dihydroxypentane-2,3-dione + L-Homocysteine (R01291, EC 4.4.1.21). Catalysed by S-ribosylhomocysteine lyase: ST398NM01_2176.
(5) L-Homocysteine => L-Cystathionine. O-Acetyl-L-serine + L-Homocysteine <=> L-Cystathionine + Acetate (R10305, EC 2.5.1.134). Catalysed by cystathionine beta-synthase (O-acetyl-L-serine): ST398NM01_0525.
(6) L-Cystathionine => L-Cysteine. L-Cystathionine + H2O <=> L-Cysteine + Ammonia + 2-Oxobutanoate (R01001, EC 4.4.1.1). Catalysed by cystathionine gamma-lyase / homocysteine desulfhydrase: ST398NM01_0526.

## Ornithine biosynthesis, glutamate => ornithine (module M00028, partly present)
(1) L-Glutamate => N-Acetyl-L-glutamate. Acetyl-CoA + L-Glutamate <=> CoA + N-Acetyl-L-glutamate (R00259, EC 2.3.1.1). Catalysed by glutamate N-acetyltransferase / amino-acid N-acetyltransferase: ST398NM01_0198.
(2) N-Acetyl-L-glutamate => N-Acetyl-L-glutamate 5-phosphate. ATP + N-Acetyl-L-glutamate <=> ADP + N-Acetyl-L-glutamate 5-phosphate (R02649, EC 2.7.2.8). Catalysed by acetylglutamate kinase: ST398NM01_0196.
(3) N-Acetyl-L-glutamate 5-phosphate => N-Acetyl-L-glutamate 5-semialdehyde. N-Acetyl-L-glutamate 5-semialdehyde + Orthophosphate + NADP+ <=> N-Acetyl-L-glutamate 5-phosphate + NADPH + H+ (R03443, EC 1.2.1.38). Catalysed by N-acetyl-gamma-glutamyl-phosphate reductase: ST398NM01_0199.
(4) N-Acetyl-L-glutamate 5-semialdehyde => N-Acetylornithine. Reaction R02283. No gene is listed for this step.
(5) N-Acetylornithine => L-Ornithine. N-Acetylornithine + L-Glutamate <=> L-Ornithine + N-Acetyl-L-glutamate (R02282, EC 2.3.1.35). Catalysed by glutamate N-acetyltransferase / amino-acid N-acetyltransferase: ST398NM01_0198.

## Phenylalanine biosynthesis, chorismate => phenylpyruvate => phenylalanine (module M00024, partly present)
(1) Chorismate <=> Prephenate (R01715, EC 5.4.99.5). Catalysed by chorismate mutase: ST398NM01_1706; 3-deoxy-7-phosphoheptulonate synthase / chorismate mutase: ST398NM01_1790.
(2) Prephenate => Phenylpyruvate. Prephenate <=> Phenylpyruvate + H2O + CO2 (R01373, EC 4.2.1.51). Catalysed by prephenate dehydratase: ST398NM01_2010.
(3) Phenylpyruvate => L-Phenylalanine. L-Phenylalanine + 2-Oxoglutarate <=> Phenylpyruvate + L-Glutamate (R00694, EC 2.6.1.9). Catalysed by histidinol-phosphate aminotransferase: ST398NM01_0801, ST398NM01_2728.

## Tyrosine biosynthesis, chorismate => HPP => tyrosine (module M00025, partly present)
(1) Chorismate => Prephenate. Reaction R01715 (ST398NM01_1706, ST398NM01_1790), as in step 1 of module M00024.
(2) Prephenate => 3-(4-Hydroxyphenyl)pyruvate. Prephenate + NAD+ <=> 3-(4-Hydroxyphenyl)pyruvate + CO2 + NADH + H+ (R01728, EC 1.3.1.12). Catalysed by prephenate dehydrogenase: ST398NM01_1366.
(3) 3-(4-Hydroxyphenyl)pyruvate => L-Tyrosine. L-Tyrosine + 2-Oxoglutarate <=> 3-(4-Hydroxyphenyl)pyruvate + L-Glutamate (R00734, EC 2.6.1.9). Catalysed by histidinol-phosphate aminotransferase: ST398NM01_0801, ST398NM01_2728.

## Isoleucine biosynthesis, pyruvate => 2-oxobutanoate (module M00535, partly present)
(1) Pyruvate => (R)-2-Methylmalate. Reaction R07399. No gene is listed for this step.
(2) (R)-2-Methylmalate => 2-Methylmaleate. (R)-2-Methylmalate <=> 2-Methylmaleate + H2O (R03896, EC 4.2.1.35). Catalysed by 3-isopropylmalate/(R)-2-methylmalate dehydratase large subunit: ST398NM01_2098; 3-isopropylmalate/(R)-2-methylmalate dehydratase small subunit: ST398NM01_2099.
(3) 2-Methylmaleate => D-erythro-3-Methylmalate. 2-Methylmaleate + H2O <=> D-erythro-3-Methylmalate (R03898, EC 4.2.1.35). Catalysed by 3-isopropylmalate/(R)-2-methylmalate dehydratase large subunit: ST398NM01_2098; 3-isopropylmalate/(R)-2-methylmalate dehydratase small subunit: ST398NM01_2099.
(4) D-erythro-3-Methylmalate => 2-Oxobutanoate. 2-Oxobutanoate + CO2 + NADH + H+ <=> D-erythro-3-Methylmalate + NAD+ (R00994, EC 1.1.1.85). Catalysed by 3-isopropylmalate dehydrogenase: ST398NM01_2097.

## Further reactions
* N-Succinyl-LL-2,6-diaminoheptanedioate => LL-2,6-Diaminoheptanedioate. N-Succinyl-LL-2,6-diaminoheptanedioate + H2O <=> Succinate + LL-2,6-Diaminoheptanedioate (R02734, EC 3.5.1.18). Catalysed by succinyl-diaminopimelate desuccinylase: ST398NM01_1804, ST398NM01_2062.
* L-Threonine => 2-Oxobutanoate. L-Threonine <=> 2-Oxobutanoate + Ammonia (R00996, EC 4.3.1.19). Catalysed by threonine dehydratase: ST398NM01_1437, ST398NM01_2100.
* L-Arginine => L-Ornithine + Urea. L-Arginine + H2O <=> L-Ornithine + Urea (R00551, EC 3.5.3.1). Catalysed by arginase: ST398NM01_2219.
* O-Phospho-L-homoserine => L-Threonine. O-Phospho-L-homoserine + H2O <=> L-Threonine + Orthophosphate (R01466, EC 4.2.3.1). Catalysed by threonine synthase: ST398NM01_1331.
* (S)-1-Pyrroline-5-carboxylate => L-Proline. L-Proline + NADP+ <=> (S)-1-Pyrroline-5-carboxylate + NADPH + H+ (R01251, EC 1.5.1.2). Catalysed by pyrroline-5-carboxylate reductase: ST398NM01_1569.
* 3-Phospho-D-glycerate <=> 3-Phosphonooxypyruvate. 3-Phospho-D-glycerate + NAD+ <=> 3-Phosphonooxypyruvate + NADH + H+ (R01513, EC 1.1.1.95). Catalysed by D-3-phosphoglycerate dehydrogenase / 2-oxoglutarate reductase: ST398NM01_1776.
* L-Arogenate => L-Phenylalanine. L-Arogenate <=> L-Phenylalanine + H2O + CO2 (R00691, EC 4.2.1.51). Catalysed by prephenate dehydratase: ST398NM01_2010.
* D-Ribose 5-phosphate => 5-Phospho-alpha-D-ribose 1-diphosphate. ATP + D-Ribose 5-phosphate <=> AMP + 5-Phospho-alpha-D-ribose 1-diphosphate (R01049, EC 2.7.6.1). Catalysed by ribose-phosphate pyrophosphokinase: ST398NM01_0566.
* Pyruvate => Oxaloacetate. ATP + Pyruvate + HCO3- <=> ADP + Orthophosphate + Oxaloacetate (R00344, EC 6.4.1.1). Catalysed by pyruvate carboxylase: ST398NM01_1111.
* 3-Methyl-2-oxobutanoic acid => alpha-Isopropylmalate. alpha-Isopropylmalate + CoA <=> Acetyl-CoA + 3-Methyl-2-oxobutanoic acid + H2O (R01213, EC 2.3.3.13). Catalysed by 2-isopropylmalate synthase: ST398NM01_2096.
* alpha-Isopropylmalate => (2R,3S)-3-Isopropylmalate. (2R,3S)-3-Isopropylmalate <=> alpha-Isopropylmalate (R10170, EC 4.2.1.33). Catalysed by 3-isopropylmalate/(R)-2-methylmalate dehydratase large subunit: ST398NM01_2098; 3-isopropylmalate/(R)-2-methylmalate dehydratase small subunit: ST398NM01_2099.
* (2R,3S)-3-Isopropylmalate => 4-Methyl-2-oxopentanoate. (2R,3S)-3-Isopropylmalate + NAD+ <=> 4-Methyl-2-oxopentanoate + CO2 + NADH + H+ (R10052, EC 1.1.1.85). Catalysed by 3-isopropylmalate dehydrogenase: ST398NM01_2097.
* L-Glutamate => L-Glutamine. ATP + L-Glutamate + Ammonia <=> ADP + Orthophosphate + L-Glutamine (R00253, EC 6.3.1.2). Catalysed by glutamine synthetase: ST398NM01_1311.
* L-Glutamine => L-Glutamate. 2 L-Glutamate + NADP+ <=> L-Glutamine + 2-Oxoglutarate + NADPH + H+ (R00114, EC 1.4.1.13). Catalysed by glutamate synthase (NADPH) large chain: ST398NM01_0537; glutamate synthase (NADPH) small chain: ST398NM01_0538.
* L-Threonine <=> Glycine. L-Threonine <=> Glycine + Acetaldehyde (R00751, EC 4.1.2.48). Catalysed by threonine aldolase: ST398NM01_1322.
* Glycine <=> L-Serine. 5,10-Methylenetetrahydrofolate + Glycine + H2O <=> Tetrahydrofolate + L-Serine (R00945, EC 2.1.2.1). Catalysed by glycine hydroxymethyltransferase: ST398NM01_2155.
* L-Serine => Pyruvate. L-Serine <=> Pyruvate + Ammonia (R00220, EC 4.3.1.17, 4.3.1.19). Catalysed by L-serine dehydratase: ST398NM01_2581, ST398NM01_2582; threonine dehydratase: ST398NM01_1437, ST398NM01_2100.
* (S)-1-Pyrroline-5-carboxylate => L-Proline. L-Proline + NAD+ <=> (S)-1-Pyrroline-5-carboxylate + NADH + H+ (R01248, EC 1.5.1.2). Catalysed by pyrroline-5-carboxylate reductase: ST398NM01_1569.
* O-Phospho-L-serine => L-Cysteine. O-Phospho-L-serine + Hydrogen sulfide <=> L-Cysteine + Orthophosphate (R07274, EC 2.5.1.47). Catalysed by cysteine synthase: ST398NM01_0579.
* L-Histidinol => L-Histidine. L-Histidinol + 2 NAD+ + H2O <=> L-Histidine + 2 NADH + 2 H+ (R01158, EC 1.1.1.23). Catalysed by histidinol dehydrogenase: ST398NM01_2729.
* L-Leucine <=> 4-Methyl-2-oxopentanoate. L-Leucine + 2-Oxoglutarate <=> 4-Methyl-2-oxopentanoate + L-Glutamate (R01090, EC 2.6.1.42). Catalysed by branched-chain amino acid aminotransferase: ST398NM01_0629.

## Modules complete in this genome
* Valine/isoleucine biosynthesis, pyruvate => valine / 2-oxobutanoate => isoleucine (M00019)
* Cysteine biosynthesis, serine => cysteine (M00021)
* Shikimate pathway, phosphoenolpyruvate + erythrose-4P => chorismate (M00022)
* Tryptophan biosynthesis, chorismate => tryptophan (M00023)
* Formaldehyde assimilation, ribulose monophosphate pathway (M00345)
* Citrate cycle, first carbon oxidation, oxaloacetate => 2-oxoglutarate (M00010)
* Glycolysis, core module involving three-carbon compounds (M00002)
* PRPP biosynthesis, ribose-5P => PRPP (M00005)
* Pentose phosphate pathway, non-oxidative phase, fructose-6P => ribose-5P (M00007)
* Methionine biosynthesis, aspartate => homoserine => methionine (M00017)
* Threonine biosynthesis, aspartate => homoserine => threonine (M00018)
* Isoleucine biosynthesis, threonine => 2-oxobutanoate => isoleucine (M00570)
* Pentose phosphate pathway, archaea, fructose-6P => ribose-5P (M00580)
* Leucine biosynthesis, 2-oxoisovalerate => 2-oxoisocaproate (M00432)
* Arginine biosynthesis, ornithine => arginine (M00844)
